Ubiquinone and other terpenoid-quinone biosynthesis in an organism or community that the file does not name
Subsystem of aa_id (SysBioChalmers/nomenclature-toolbox), a genome-scale metabolic model of an organism or community that the file does not name. It holds 10 reactions and 1 gene.
The model file names no subsystems; reactions are grouped by the subsystem or pathway that their identifiers have in BiGG, VMH, KEGG or MetaCyc, so a group may be only a fragment of its pathway.

1. L-Tyrosine:2-oxoglutarate aminotransferase, EC 2.6.1.1, 2.6.1.5, 2.6.1.57
   2-Oxoglutarate + L-Tyrosine <-> L-Glutamate + p-hydroxyphenylpyruvate  (cytosol)
   Genes: (kb|g.84.peg.948) and (kb|g.84.peg.948)

2. rxn03397_c0, EC 2.1.1.201
   S-Adenosyl-L-methionine + 2-Octaprenyl-6-methoxy-1,4-benzoquinone -> H+ + S-Adenosyl-homocysteine + 2-Octaprenyl-3-methyl-6-methoxy-1,4-benzoquinone  (cytosol)
   Genes: unknown gene

3. 2-Octaprenyl-3-methyl-6-methoxy-1,4-benzoquinone ,NADPH2:oxygen, EC 1.14.13.-
   NADPH + O2 + 2-Octaprenyl-3-methyl-6-methoxy-1,4-benzoquinone -> H2O + NADP + 2-Octaprenyl-3-methyl-5-hydroxy-6-methoxy-1,4-benzoquinone  (cytosol)
   Genes: unknown gene

4. 3-demethylubiquinone-9 3-o-methyltransferase, EC 2.1.1.64
   S-Adenosyl-L-methionine + 2-Octaprenyl-3-methyl-5-hydroxy-6-methoxy-1,4-benzoquinone -> S-Adenosyl-homocysteine + Ubiquinone-8  (cytosol)
   Genes: unknown gene

5. Chorismate hydroxymutase, EC 5.4.4.2, 5.4.99.6
   Chorismate -> Isochorismate  (cytosol)
   Genes: unknown gene

6. O-succinylbenzoate-CoA synthase, EC 4.2.1.113
   SHCHC -> H2O + Succinylbenzoate  (cytosol)
   Genes: unknown gene

7. O-Succinylbenzoate:CoA ligase (AMP-forming), EC 6.2.1.26
   H+ + ATP + CoA + Succinylbenzoate -> PPi + AMP + Succinylbenzoyl-CoA  (cytosol)
   Genes: unknown gene

8. 2-octaprenyl-6-hydroxyphenol methylase, EC 2.1.1.222
   S-Adenosyl-L-methionine + 2-Octaprenyl-6-hydroxyphenol -> H+ + S-Adenosyl-homocysteine + 2-Octaprenyl-6-methoxyphenol  (cytosol)
   Genes: unknown gene

9. Hydroxybenzoate octaprenyltransferase, EC 2.5.1.-, 2.5.1.39
   Farnesylfarnesylgeraniol + 4-Hydroxybenzoate -> PPi + 3-Octaprenyl-4-hydroxybenzoate  (cytosol)
   Genes: unknown gene

10. Octaprenyl-hydroxybenzoate decarboxylase, EC 4.1.1.-
   H+ + 3-Octaprenyl-4-hydroxybenzoate -> CO2 + 2-Octaprenylphenol  (cytosol)
   Genes: unknown gene